Carnobacterium_maltaromaticum_S41_bc36__testmultiplegenomes.RAST.fbamodel (TheMEMOLab/SalmonMicrobialGenomeAtlas_SMGA): Pentose and glucuronate interconversions
Organism: Carnobacterium maltaromaticum
6 reactions and 11 genes.
The model file names no subsystems; reactions are grouped by the subsystem or pathway that their identifiers have in BiGG, VMH, KEGG or MetaCyc, so a group may be only a fragment of its pathway.

reaction | equation | compartment | EC | gene rule | PMID
rxn04082_c0: L-ribulose-5-phosphate 4-epimerase | L-ribulose-5-phosphate ⇌ D-Xylulose5-phosphate | cytosol_0 | 5.1.3.4 | Carnobacterium_maltaromaticum_S41_bc36__testmultiplegenomes.RAST.CDS.1618 or Carnobacterium_maltaromaticum_S41_bc36__testmultiplegenomes.RAST.CDS.1617 | -
rxn00213_c0: UTP:alpha-D-glucose-1-phosphate uridylyltransferase | UTP + Glucose-1-phosphate → PPi + UDP-glucose | cytosol_0 | 2.7.7.9 | Carnobacterium_maltaromaticum_S41_bc36__testmultiplegenomes.RAST.CDS.2995 or Carnobacterium_maltaromaticum_S41_bc36__testmultiplegenomes.RAST.CDS.2812 | -
rxn00211_c0: UDP glucose NAD plus 6 oxidoreductase | H2O + 2 NAD + UDP-glucose ⇌ 2 NADH + 3 H+ + UDPglucuronate | cytosol_0 | 1.1.1.22 | Carnobacterium_maltaromaticum_S41_bc36__testmultiplegenomes.RAST.CDS.3445 or Carnobacterium_maltaromaticum_S41_bc36__testmultiplegenomes.RAST.CDS.3444 | -
rxn04928_c0: 3-dehydro-L-gulonate-6-phosphate carboxy-lyase | H+ + 3-keto-L-gulonate-6-phosphate → CO2 + L-Xylulose 5-phosphate | cytosol_0 | 4.1.1.85 | Carnobacterium_maltaromaticum_S41_bc36__testmultiplegenomes.RAST.CDS.1615 or Carnobacterium_maltaromaticum_S41_bc36__testmultiplegenomes.RAST.CDS.1614 | -
rxn02321_c0: L-ribulose-5-phosphate 3-epimerase | L-ribulose-5-phosphate ⇌ L-Xylulose 5-phosphate | cytosol_0 | 5.-.-.-, 5.1.3.1, 5.1.3.22 | Carnobacterium_maltaromaticum_S41_bc36__testmultiplegenomes.RAST.CDS.1616 | -
rxn01291_c0: L-Arabitol:NADP+ 1-oxidoreductase | NADP + L-Lyxitol ⇌ NADPH + H+ + L-Arabinose | cytosol_0 | 1.1.1.21 | Carnobacterium_maltaromaticum_S41_bc36__testmultiplegenomes.RAST.CDS.3949 or Carnobacterium_maltaromaticum_S41_bc36__testmultiplegenomes.RAST.CDS.1282 | -

Genes: Carnobacterium_maltaromaticum_S41_bc36__testmultiplegenomes.RAST.CDS.3445, Carnobacterium_maltaromaticum_S41_bc36__testmultiplegenomes.RAST.CDS.3444, Carnobacterium_maltaromaticum_S41_bc36__testmultiplegenomes.RAST.CDS.1618, Carnobacterium_maltaromaticum_S41_bc36__testmultiplegenomes.RAST.CDS.1617, Carnobacterium_maltaromaticum_S41_bc36__testmultiplegenomes.RAST.CDS.2995, Carnobacterium_maltaromaticum_S41_bc36__testmultiplegenomes.RAST.CDS.2812, Carnobacterium_maltaromaticum_S41_bc36__testmultiplegenomes.RAST.CDS.1615, Carnobacterium_maltaromaticum_S41_bc36__testmultiplegenomes.RAST.CDS.1614, Carnobacterium_maltaromaticum_S41_bc36__testmultiplegenomes.RAST.CDS.1616, Carnobacterium_maltaromaticum_S41_bc36__testmultiplegenomes.RAST.CDS.3949, Carnobacterium_maltaromaticum_S41_bc36__testmultiplegenomes.RAST.CDS.1282